AGORA2 Escherichia coli KTE68: Vitamin B12 metabolism
Organism: Escherichia coli KTE68
22 reactions and 18 genes.

reaction | equation | compartment | EC | gene rule | PMID
adenosylcobinamide amidohydrolase | adenosyl-cobyric acid + 1-Aminopropan-2-ol <-> Adenosyl cobinamide + Water | cytosol | 3.5.1.90 | WP_001307158.1 | -
Adenosyl cobinamide kinase | Adenosyl cobinamide + ATP -> Adenosyl cobinamide phosphate + ADP + proton | cytosol | 2.7.1.156 | A1U9_RS10840 or (A1U9_RS17645 or WP_000951845.1) | -
Adenosyl cobinamide phosphate guanyltransferase | Adenosyl cobinamide phosphate + GTP + proton -> Adenosine-GDP-cobinamide + Diphosphate | cytosol | 2.7.1.156 | 1182675.3.2357_35.peg | -
Adenosylcobalamin 5-phosphate synthase | Adenosine-GDP-cobinamide + N1-(alpha-D-ribosyl)-5,6-dimethylbenzimidazole -> Adenosylcobalamin + GMP + proton | cytosol | 3.1.3.73 | 1182675.3.2356_37.peg | -
cob(I)alamin adenosyltransferase | ATP + Cob(I)alamin + proton <-> Adenosylcobalamin + triphosphate(5-) | cytosol | 2.5.1.17 | - | -
Cobinamide adenyltransferase | ATP + Cobinamide + proton <-> Adenosyl cobinamide + triphosphate(5-) | cytosol | 2.5.1.17 | A1U9_RS14740 or A1U9_RS23040 | -
Adenosyl cobinamide kinase (GTP) | Adenosyl cobinamide + GTP -> Adenosyl cobinamide phosphate + GDP + proton | cytosol | 2.7.1.156 | A1U9_RS10840 or (A1U9_RS17645 or WP_000951845.1) | -
adenosylcobinamide-phosphate synthase | adenosyl-cobyric acid + 1-Aminopropan-2-ol + ATP -> Adenosyl cobinamide + ADP + proton + hydrogenphosphate | cytosol | 6.3.1.10 | 1182675.3.1023.peg | -
adenosylcobinamide-phosphate synthase | adenosyl-cobyric acid + D-1-Aminopropan-2-ol O-phosphate + ATP -> Adenosyl cobinamide phosphate + ADP + proton + hydrogenphosphate | cytosol | 6.3.1.10 | 1182675.3.1023.peg | -
NADH cobIIalamin oxidoreductase | 2 Cob(I)alamin + proton + Nicotinamide adenine dinucleotide <-> 2 Cob(II)alamin + Nicotinamide adenine dinucleotide - reduced | cytosol | 1.16.1.4 | A1U9_RS10745 | -
precorrin-4 C11-methyltransferase | S-Adenosyl-L-methionine + cobalt-precorrin 4 -> S-Adenosyl-L-homocysteine + cobalt-precorrin 5 + proton | cytosol | 2.1.1.133 | - | -
S adenosyl L methionine precorrin 1 C methyltransferase | S-Adenosyl-L-methionine + Precorrin 1 <-> S-Adenosyl-L-homocysteine + dihydrosirohydrochlorin | cytosol | - | A1U9_RS03355 | -
S adenosyl L methionine uroporphyrinogen III C methyltransferase | S-Adenosyl-L-methionine + Uroporphyrinogen III <-> S-Adenosyl-L-homocysteine + proton + Precorrin 1 | cytosol | - | A1U9_RS03355 | -
sirohydrochlorin dehydrogenase (NAD) | dihydrosirohydrochlorin + Nicotinamide adenine dinucleotide -> proton + Nicotinamide adenine dinucleotide - reduced + sirohydrochlorin | cytosol | 1.3.1.76, 2.1.1.107 | 1182675.3.3973_1_2.peg or 1182675.3.3973_1_2.peg | -
sirohydrochlorin ferrochelatase | Fe2+ + sirohydrochlorin -> 3 proton + Siroheme | cytosol | 2.1.1.107, 1.3.1.76, 4.99.1.4 | A1U9_RS03355 | -
precorrin-5 C1-methyltransferase | S-Adenosyl-L-methionine + cobalt-precorrin 5 + Water -> Acetaldehyde + S-Adenosyl-L-homocysteine + cobalt-precorrin 6 + proton | cytosol | 2.1.1.- | - | -
Oxygen Independent coproporphyrinogen-III oxidase | 2 S-Adenosyl-L-methionine + Coproporphyrinogen III -> 2 Carbon dioxide + 2 5-Deoxyadenosine + 2 L-methionine + Protoporphyrinogen IX | cytosol | 1.3.99.22 | A1U9_RS00705 | -
protoporphyrinogen oxidase (anaerobic) | 3 Fumarate + Protoporphyrinogen IX -> Protoporphyrin + 3 Succinate | cytosol | 1.3.3.4 | A1U9_RS00760 | -
cob(II)yrinic acid a,c-diamide reductase | 2 Cob(II)yrinate a,c diamide + Nicotinamide adenine dinucleotide - reduced -> 2 Cob(I)yrinate a,c diamide + proton + Nicotinamide adenine dinucleotide | cytosol | 1.16.8.1 | - | -
cob(I)yrinic acid a,c-diamide adenosyltransferase | ATP + Cob(I)yrinate a,c diamide + proton -> Adenosyl cobyrinate diamide + triphosphate(5-) | cytosol | 2.5.1.17 | 1182675.3.1542_29.peg or 1182675.3.2374_30.peg or 1182675.3.587_31.peg | -
L threonine kinase | ATP + L-threonine -> ADP + proton + L-Threonine O-3-phosphate | cytosol | 2.7.1.177 | - | -
alpha-ribazole 5-phosphate phosphatase | N1-(5-Phospho-alpha-D-ribosyl)-5,6-dimethylbenzimidazole + Water -> hydrogenphosphate + N1-(alpha-D-ribosyl)-5,6-dimethylbenzimidazole | cytosol | 3.1.3.- | A1U9_RS23435 | -

Genes: 1182675.3.2357_35.peg, WP_001307158.1, 1182675.3.1023.peg, A1U9_RS10840, A1U9_RS17645, WP_000951845.1, 1182675.3.2356_37.peg, A1U9_RS14740, A1U9_RS23040, A1U9_RS10745, A1U9_RS00705, 1182675.3.1542_29.peg, 1182675.3.2374_30.peg, 1182675.3.587_31.peg, A1U9_RS03355, A1U9_RS00760, A1U9_RS23435, 1182675.3.3973_1_2.peg